One subsystem of Lactobacillus rhamnosus strain IBL027 (Tjmoutinho/Lactobacillus), a genome-scale metabolic model of Lacticaseibacillus rhamnosus: 10 reactions and 20 genes.
The model file names no subsystems; reactions are grouped by the subsystem or pathway that their identifiers have in BiGG, VMH, KEGG or MetaCyc, so a group may be only a fragment of its pathway.

1. rxn02313, EC 1.1.1.-
   NADPH + H+ + L-Sorbose 1P <-> NADP + Sorbitol 6-phosphate  (cytosol)
   Genes: 47715_._314_._peg_._929

2. D-sorbitol-6-phosphate:NAD 2-oxidoreductase, EC 1.1.1.140
   NAD + Sorbitol 6-phosphate <-> NADH + H+ + D-fructose-6-phosphate  (cytosol)
   Genes: 47715_._314_._peg_._3016 or 47715_._314_._peg_._3016

3. ATP:6-deoxy-L-galactose 1-phosphotransferase, EC 2.7.1.52
   ATP + L-Fucose <-> ADP + H+ + L-Fucose 1-phosphate  (cytosol)
   Genes: 47715_._314_._peg_._854

4. ATP:D-fructose 1-phosphotransferase, EC 2.7.1.3
   ATP + D-Fructose <-> ADP + H+ + D-fructose-1-phosphate  (cytosol)
   Genes: 47715_._314_._peg_._436

5. ATP:D-fructose-1-phosphate 6-phosphotransferase, EC 2.7.1.56
   ATP + D-fructose-1-phosphate <-> ADP + H+ + D-fructose-1,6-bisphosphate  (cytosol)
   Genes: ((47715_._314_._peg_._2440 or 47715_._314_._peg_._2615 or 47715_._314_._peg_._3015) and 47715_._314_._peg_._854) or 47715_._314_._peg_._985

6. D-Fructose 1-phosphate D-glyceraldehyde-3-phosphate-lyase, EC 4.1.2.13
   D-fructose-1-phosphate <-> Glycerone-phosphate + D-Glyceraldehyde  (cytosol)
   Genes: 47715_._314_._peg_._236 or 47715_._314_._peg_._267 or 47715_._314_._peg_._2677 or 47715_._314_._peg_._278

7. L-Rhamnulose-1-phosphate lactaldehyde-lyase, EC 4.1.2.19
   L-Rhamnulose 1-phosphate <-> Glycerone-phosphate + L-Lactaldehyde  (cytosol)
   Genes: (47715_._314_._peg_._149 or 47715_._314_._peg_._86 or 47715_._314_._peg_._973) or 47715_._314_._peg_._1550

8. L-Rhamnose ketol-isomerase, EC 5.3.1.14
   L-Rhamnose <-> L-Rhamnulose  (cytosol)
   Genes: 47715_._314_._peg_._150 or 47715_._314_._peg_._150

9. ATP:L-rhamnulose 1-phosphotransferase, EC 2.7.1.5
   ATP + L-Rhamnulose <-> ADP + H+ + L-Rhamnulose 1-phosphate  (cytosol)
   Genes: 47715_._314_._peg_._152 or 47715_._314_._peg_._3081

10. D-Mannose 6-phosphate 1,6-phosphomutase, EC 5.4.2.8
   D-mannose-6-phosphate <-> D-Mannose1-phosphate  (cytosol)
   Genes: 47715_._314_._peg_._2821

Genes: 47715_._314_._peg_._2440, 47715_._314_._peg_._2615, 47715_._314_._peg_._3015, 47715_._314_._peg_._854, 47715_._314_._peg_._985, 47715_._314_._peg_._152, 47715_._314_._peg_._3081, 47715_._314_._peg_._3016, 47715_._314_._peg_._929, 47715_._314_._peg_._436, 47715_._314_._peg_._236, 47715_._314_._peg_._267, 47715_._314_._peg_._2677, 47715_._314_._peg_._278, 47715_._314_._peg_._150, 47715_._314_._peg_._149, 47715_._314_._peg_._86, 47715_._314_._peg_._973, 47715_._314_._peg_._1550, 47715_._314_._peg_._2821

Subsystem: Fructose and mannose metabolism